One subsystem of Model Exported from COBRA Toolbox (hongzhonglu/yeast_GEM_multi_omics_analysis), a genome-scale metabolic model of Saccharomyces cerevisiae S288C: 30 reactions and 6 genes.

1. (1->3)-beta-D-glucan transport
   (1->3)-beta-D-glucan (s_0001) <-> (1->3)-beta-D-glucan (s_0002)  (cytoplasm)

2. ATP transport, cytoplasm-cell envelope
   ATP (s_0434) <-> ATP (s_2856)  (cytoplasm)

3. ADP transport, cytoplasm-cell envelope
   ADP (s_0394) <-> ADP (s_3324)  (cytoplasm)

4. H+ transport, cytoplasm-cell envelope
   H+ (s_0794) <-> H+ (s_0793)  (cytoplasm)

5. H2O transport, cytoplasm-cell envelope
   H2O (s_0803) <-> H2O (s_3449)  (cytoplasm)
   Genes: AQY2 or YLL053C or AQY1

6. phosphate transport, cytoplasm-cell envelope
   phosphate (s_1322) <-> phosphate (s_3536)  (cytoplasm)
   Genes: PHO87 or PHO90 or PHO84

7. palmitate transport, cell envelope-cytoplasm
   palmitate (s_3463) <-> palmitate (s_1286)  (cytoplasm)

8. palmitoleate transport, cell envelope-cytoplasm
   palmitoleate (s_3451) <-> palmitoleate (s_1293)  (cytoplasm)

9. stearate transport, cell envelope-cytoplasm
   stearate (s_3464) <-> stearate (s_1449)  (cytoplasm)

10. oleate transport, cell envelope-cytoplasm
   oleate (s_3459) <-> oleate (s_1260)  (cytoplasm)

11. icosanoyl-CoA transport, cell envelope-cytoplasm
   icosanoyl-CoA (s_2861) <-> icosanoyl-CoA (s_2878)  (cytoplasm)

12. docosanoyl-CoA transport, cell envelope-cytoplasm
   docosanoyl-CoA (s_2863) <-> docosanoyl-CoA (s_2880)  (cytoplasm)

13. tetracosanoyl-CoA transport, cell envelope-cytoplasm
   tetracosanoyl-CoA (s_2865) <-> tetracosanoyl-CoA (s_1479)  (cytoplasm)

14. hexacosanoyl-CoA transport, cell envelope-cytoplasm
   hexacosanoyl-CoA (s_2867) <-> hexacosanoyl-CoA (s_0816)  (cytoplasm)

15. 1-phosphatidyl-1D-myo-inositol 4,5-bisphosphate (1-16:0, 2-16:1) transport, cell envelope-cytoplasm
   1-phosphatidyl-1D-myo-inositol 4,5-bisphosphate (1-16:0, 2-16:1) (s_3408) <-> 1-phosphatidyl-1D-myo-inositol 4,5-bisphosphate (1-16:0, 2-16:1) (s_3496)  (cytoplasm)

16. 1-phosphatidyl-1D-myo-inositol 4,5-bisphosphate (1-16:1, 2-16:1) transport, cell envelope-cytoplasm
   1-phosphatidyl-1D-myo-inositol 4,5-bisphosphate (1-16:1, 2-16:1) (s_3409) <-> 1-phosphatidyl-1D-myo-inositol 4,5-bisphosphate (1-16:1, 2-16:1) (s_3499)  (cytoplasm)

17. 1-phosphatidyl-1D-myo-inositol 4,5-bisphosphate (1-18:0, 2-16:1) transport, cell envelope-cytoplasm
   1-phosphatidyl-1D-myo-inositol 4,5-bisphosphate (1-18:0, 2-16:1) (s_3410) <-> 1-phosphatidyl-1D-myo-inositol 4,5-bisphosphate (1-18:0, 2-16:1) (s_3501)  (cytoplasm)

18. 1-phosphatidyl-1D-myo-inositol 4,5-bisphosphate (1-18:1, 2-16:1) transport, cell envelope-cytoplasm
   1-phosphatidyl-1D-myo-inositol 4,5-bisphosphate (1-18:1, 2-16:1) (s_3411) <-> 1-phosphatidyl-1D-myo-inositol 4,5-bisphosphate (1-18:1, 2-16:1) (s_3503)  (cytoplasm)

19. 1-phosphatidyl-1D-myo-inositol 4,5-bisphosphate (1-16:0, 2-18:1) transport, cell envelope-cytoplasm
   1-phosphatidyl-1D-myo-inositol 4,5-bisphosphate (1-16:0, 2-18:1) (s_3412) <-> 1-phosphatidyl-1D-myo-inositol 4,5-bisphosphate (1-16:0, 2-18:1) (s_3505)  (cytoplasm)

20. 1-phosphatidyl-1D-myo-inositol 4,5-bisphosphate (1-16:1, 2-18:1) transport, cell envelope-cytoplasm
   1-phosphatidyl-1D-myo-inositol 4,5-bisphosphate (1-16:1, 2-18:1) (s_3413) <-> 1-phosphatidyl-1D-myo-inositol 4,5-bisphosphate (1-16:1, 2-18:1) (s_3507)  (cytoplasm)

21. 1-phosphatidyl-1D-myo-inositol 4,5-bisphosphate (1-18:0, 2-18:1) transport, cell envelope-cytoplasm
   1-phosphatidyl-1D-myo-inositol 4,5-bisphosphate (1-18:0, 2-18:1) (s_3414) <-> 1-phosphatidyl-1D-myo-inositol 4,5-bisphosphate (1-18:0, 2-18:1) (s_3509)  (cytoplasm)

22. 1-phosphatidyl-1D-myo-inositol 4,5-bisphosphate (1-18:1, 2-18:1) transport, cell envelope-cytoplasm
   1-phosphatidyl-1D-myo-inositol 4,5-bisphosphate (1-18:1, 2-18:1) (s_3415) <-> 1-phosphatidyl-1D-myo-inositol 4,5-bisphosphate (1-18:1, 2-18:1) (s_3511)  (cytoplasm)

23. 1-phosphatidyl-1D-myo-inositol 4-phosphate (1-16:0, 2-16:1) transport, cell envelope-cytoplasm
   1-phosphatidyl-1D-myo-inositol 4-phosphate (1-16:0, 2-16:1) (s_3325) <-> 1-phosphatidyl-1D-myo-inositol 4-phosphate (1-16:0, 2-16:1) (s_3576)  (cytoplasm)

24. 1-phosphatidyl-1D-myo-inositol 4-phosphate (1-16:1, 2-16:1) transport, cell envelope-cytoplasm
   1-phosphatidyl-1D-myo-inositol 4-phosphate (1-16:1, 2-16:1) (s_3327) <-> 1-phosphatidyl-1D-myo-inositol 4-phosphate (1-16:1, 2-16:1) (s_3577)  (cytoplasm)

25. 1-phosphatidyl-1D-myo-inositol 4-phosphate (1-18:0, 2-16:1) transport, cell envelope-cytoplasm
   1-phosphatidyl-1D-myo-inositol 4-phosphate (1-18:0, 2-16:1) (s_3329) <-> 1-phosphatidyl-1D-myo-inositol 4-phosphate (1-18:0, 2-16:1) (s_3578)  (cytoplasm)

26. 1-phosphatidyl-1D-myo-inositol 4-phosphate (1-18:1, 2-16:1) transport, cell envelope-cytoplasm
   1-phosphatidyl-1D-myo-inositol 4-phosphate (1-18:1, 2-16:1) (s_3331) <-> 1-phosphatidyl-1D-myo-inositol 4-phosphate (1-18:1, 2-16:1) (s_3579)  (cytoplasm)

27. 1-phosphatidyl-1D-myo-inositol 4-phosphate (1-16:0, 2-18:1) transport, cell envelope-cytoplasm
   1-phosphatidyl-1D-myo-inositol 4-phosphate (1-16:0, 2-18:1) (s_3333) <-> 1-phosphatidyl-1D-myo-inositol 4-phosphate (1-16:0, 2-18:1) (s_3580)  (cytoplasm)

28. 1-phosphatidyl-1D-myo-inositol 4-phosphate (1-16:1, 2-18:1) transport, cell envelope-cytoplasm
   1-phosphatidyl-1D-myo-inositol 4-phosphate (1-16:1, 2-18:1) (s_3335) <-> 1-phosphatidyl-1D-myo-inositol 4-phosphate (1-16:1, 2-18:1) (s_3581)  (cytoplasm)

29. 1-phosphatidyl-1D-myo-inositol 4-phosphate (1-18:0, 2-18:1) transport, cell envelope-cytoplasm
   1-phosphatidyl-1D-myo-inositol 4-phosphate (1-18:0, 2-18:1) (s_3337) <-> 1-phosphatidyl-1D-myo-inositol 4-phosphate (1-18:0, 2-18:1) (s_3582)  (cytoplasm)

30. 1-phosphatidyl-1D-myo-inositol 4-phosphate (1-18:1, 2-18:1) transport, cell envelope-cytoplasm
   1-phosphatidyl-1D-myo-inositol 4-phosphate (1-18:1, 2-18:1) (s_3339) <-> 1-phosphatidyl-1D-myo-inositol 4-phosphate (1-18:1, 2-18:1) (s_3583)  (cytoplasm)

Subsystem: Transport [c, ce]